Vitamin B6 metabolism in Campylobacter jejuni subsp. jejuni M1
Subsystem of 645464.3 (emmamglass/PATHGENN), a genome-scale metabolic model of Campylobacter jejuni subsp. jejuni M1. It holds 8 reactions and 6 genes.
The model file names no subsystems; reactions are grouped by the subsystem or pathway that their identifiers have in BiGG, VMH, KEGG or MetaCyc, so a group may be only a fragment of its pathway.
Identifiers like cju:C8J_1182 are KEGG genes, often of other species, which seem to stand in for this genome's matching genes.

1. NAD-dependent threonine 4-phosphate dehydrogenase, EC 1.1.1.262
   4-(Phosphonooxy)-threonine + NAD <-> 2-Amino-3-oxo-4-phosphonooxybutyrate + NADH + H+  (cytosol)
   Genes: cju:C8J_1182 or rhj:HZY79_12550

2. rxn05116
   H+ + 2-Amino-3-oxo-4-phosphonooxybutyrate -> 3-Amino-2-oxopropyl phosphate + CO2  (cytosol)
   Genes: cju:C8J_1182 or rhj:HZY79_12550

3. pyridoxine 5'-phosphate synthase, EC 2.6.99.2
   1-deoxy-D-xylulose5-phosphate + 3-Amino-2-oxopropyl phosphate -> Pyridoxine phosphate + 2 H2O + Phosphate + H+  (cytosol)
   Genes: cju:C8J_1181

4. 2.7.1.35 (Plastidal), EC 2.7.1.-
   Pyridoxol + ATP <-> ADP + H+ + Pyridoxine phosphate  (cytosol)
   Genes: rsk:RSKD131_0231

5. Rxnbwi-11.D, EC 2.7.1.35
   Pyridoxal + ATP <-> Pyridoxal phosphate + ADP + H+  (cytosol)
   Genes: rsk:RSKD131_0231

6. 2.7.1.35 (Plastidal)
   PM + ATP <-> Pyridoxamine phosphate + ADP + H+  (cytosol)
   Genes: rsk:RSKD131_0231

7. O-Phospho-4-hydroxy-L-threonine:2-oxoglutarate aminotransferase, EC 2.6.1.52
   4-(Phosphonooxy)-threonine + 2-Oxoglutarate <-> 2-Oxo-3-hydroxy-4-phosphobutanoate + L-Glutamate  (cytosol)
   Genes: cjm:CJM1_0306

8. O-Phospho-4-hydroxy-L-threonine phospho-lyase (adding water), EC 4.2.3.1
   H2O + 4-(Phosphonooxy)-threonine -> 4-Hydroxy-L-threonine + Phosphate  (cytosol)
   Genes: cju:C8J_0763